One subsystem of KBase model GCF_000277125.1, a genome-scale metabolic model of Mycobacterium intracellulare ATCC 13950: 24 reactions and 88 genes.
The model file names no subsystems; reactions are grouped by the subsystem or pathway that their identifiers have in BiGG, VMH, KEGG or MetaCyc, so a group may be only a fragment of its pathway.

1. (2S,3S)-3-hydroxy-2-methylbutanoyl-CoA:NAD+ oxidoreductase, EC 1.1.1.178, 1.1.1.35
   NAD + 2-methyl-3-hydroxy-butyryl-CoA <-> NADH + H+ + 2-Methylacetoacetyl-CoA  (cytosol)
   Genes: OCU_RS29210 and OCU_RS47085

2. acetyl-CoA:propanoyl-CoA 2-C-acetyltransferase, EC 2.3.1.16, 2.3.1.9
   Acetyl-CoA + Propionyl-CoA <-> CoA + 2-Methylacetoacetyl-CoA  (cytosol)
   Genes: OCU_RS29205 or (OCU_RS44605 and OCU_RS43315 and OCU_RS42035 and OCU_RS30800 and OCU_RS31565 and OCU_RS35270 and fadA6 [OCU_RS27535] and OCU_RS32945 and OCU_RS31900 and OCU_RS31910 and OCU_RS33085 and OCU_RS30425 and OCU_RS28875 and OCU_RS48375 and OCU_RS29495 and OCU_RS28575 and OCU_RS28820)

3. 2-methylpropanoyl-CoA:enzyme N6-(dihydrolipoyl)lysine S-(2-methylpropanoyl)transferase, EC 2.3.1.168
   Dihydrolipoamide + Isobutyryl-CoA <-> CoA + S-(2-Methylpropionyl)-dihydrolipoamide  (cytosol)
   Genes: OCU_RS33635 and sucB [OCU_RS35925]

4. rxn07431, EC 1.2.4.4
   Lipoamide + 2-Methyl-1-hydroxypropyl-TPP <-> TPP + S-(2-Methylpropionyl)-dihydrolipoamide  (cytosol)
   Genes: bkdB [OCU_RS33630] and pdhA [OCU_RS33625]

5. rxn07434, EC 1.2.4.4
   TPP + H+ + 3MOP -> CO2 + 2-Methyl-1-hydroxybutyl-TPP  (cytosol)
   Genes: bkdB [OCU_RS33630] and pdhA [OCU_RS33625]

6. rxn07435, EC 1.2.4.4
   Lipoamide + 2-Methyl-1-hydroxybutyl-TPP <-> TPP + S-(2-Methylbutanoyl)-dihydrolipoamide-E  (cytosol)
   Genes: bkdB [OCU_RS33630] and pdhA [OCU_RS33625]

7. rxn07433, EC 1.2.4.4
   Lipoamide + 3-Methyl-1-hydroxybutyl-TPP <-> TPP + S-(3-Methylbutanoyl)-dihydrolipoamide-E  (cytosol)
   Genes: bkdB [OCU_RS33630] and pdhA [OCU_RS33625]

8. rxn07430, EC 1.2.4.4
   TPP + H+ + 3-Methyl-2-oxobutanoate -> CO2 + 2-Methyl-1-hydroxypropyl-TPP  (cytosol)
   Genes: bkdB [OCU_RS33630] and pdhA [OCU_RS33625]

9. rxn07432, EC 1.2.4.4
   TPP + H+ + 4MOP <-> CO2 + 3-Methyl-1-hydroxybutyl-TPP  (cytosol)
   Genes: bkdB [OCU_RS33630] and pdhA [OCU_RS33625]

10. 3-methylbutanoyl-CoA:enzyme N6-(dihydrolipoyl)lysine S-(3-methylbutanoyl)transferase, EC 2.3.1.168
   Dihydrolipoamide + Isovaleryl-CoA <-> CoA + S-(3-Methylbutanoyl)-dihydrolipoamide-E  (cytosol)
   Genes: OCU_RS33635 and sucB [OCU_RS35925]

11. (S)-2-methylbutanoyl-CoA:enzyme N6-(dihydrolipoyl)lysine S-(2-methylbutanoyl)transferase, EC 2.3.1.168
   Dihydrolipoamide + 2-Methylbutyryl-CoA <-> CoA + S-(2-Methylbutanoyl)-dihydrolipoamide-E  (cytosol)
   Genes: OCU_RS33635 and sucB [OCU_RS35925]

12. (S)-3-Hydroxy-3-methylglutaryl-CoA hydro-lyase (trans-3-methylglutaconyl-CoA-forming), EC 4.2.1.18
   HMG-CoA <-> H2O + 3-Methylglutaconyl-CoA  (cytosol)
   Genes: OCU_RS29725

13. 3-Methylcrotonoyl-CoA:carbon-dioxide ligase (ADP-forming), EC 6.4.1.4
   ATP + H2CO3 + Dimethylacryloyl-CoA <-> ADP + Phosphate + H+ + 3-Methylglutaconyl-CoA  (cytosol)
   Genes: (OCU_RS33605 and OCU_RS29735) or (OCU_RS33600 and OCU_RS29740 and OCU_RS44935)

14. L-Isoleucine:2-oxoglutarate aminotransferase, EC 2.6.1.42
   2-Oxoglutarate + L-Isoleucine <-> L-Glutamate + 3MOP  (cytosol)
   Genes: OCU_RS35960

15. L-Valine:2-oxoglutarate aminotransferase, EC 2.6.1.42, 2.6.1.6
   2-Oxoglutarate + L-Valine <-> L-Glutamate + 3-Methyl-2-oxobutanoate  (cytosol)
   Genes: OCU_RS35960

16. L-Leucine:2-oxoglutarate aminotransferase, EC 2.6.1.42, 2.6.1.6, 2.6.1.67
   2-Oxoglutarate + L-Leucine <-> L-Glutamate + 4MOP  (cytosol)
   Genes: OCU_RS35960

17. (S)-3-Hydroxyisobutyryl-CoA hydro-lyase, EC 4.2.1.17
   H2O + Methacrylyl-CoA <-> (S)-3-Hydroxyisobutyryl-CoA  (cytosol)
   Genes: (OCU_RS48645 and OCU_RS30405) or (OCU_RS31460 and OCU_RS42075 and OCU_RS40250 and OCU_RS47310 and OCU_RS30840 and OCU_RS37885 and OCU_RS46195 and OCU_RS29595 and OCU_RS31765 and OCU_RS34545 and OCU_RS43320 and OCU_RS27850 and OCU_RS32025 and OCU_RS26265 and OCU_RS41510 and OCU_RS33145 and OCU_RS33140 and OCU_RS28815 and OCU_RS33640 and OCU_RS27735 and OCU_RS33150 and OCU_RS37400 and OCU_RS32175 and OCU_RS38455 and OCU_RS28560 and OCU_RS34505 and OCU_RS43145 and OCU_RS30805 and OCU_RS33160 and OCU_RS46390 and OCU_RS46205 and OCU_RS38435 and OCU_RS45370 and OCU_RS31985 and OCU_RS33185 and OCU_RS34485 and OCU_RS31965 and OCU_RS34495 and OCU_RS47150 and OCU_RS34480 and OCU_RS29445 and OCU_RS34575 and OCU_RS48590)

18. (S)-3-Hydroxyisobutyryl-CoA hydrolase, EC 3.1.2.4
   H2O + (S)-3-Hydroxyisobutyryl-CoA -> CoA + H+ + 3-Hydroxyisobutyrate  (cytosol)
   Genes: OCU_RS30410

19. (2S,3S)-3-Hydroxy-2-methylbutanoyl-CoA hydro-liase, EC 4.2.1.17
   2-methyl-3-hydroxy-butyryl-CoA <-> H2O + Tiglyl-CoA  (cytosol)
   Genes: (OCU_RS31460 and OCU_RS42075 and OCU_RS47310 and OCU_RS40250 and OCU_RS30840 and OCU_RS37885 and OCU_RS46195 and OCU_RS31765 and OCU_RS29595 and OCU_RS34545 and OCU_RS43320 and OCU_RS27850 and OCU_RS41510 and OCU_RS26265 and OCU_RS32025 and OCU_RS33145 and OCU_RS33140 and OCU_RS27735 and OCU_RS28815 and OCU_RS33640 and OCU_RS33150 and OCU_RS37400 and OCU_RS32175 and OCU_RS38455 and OCU_RS28560 and OCU_RS34505 and OCU_RS43145 and OCU_RS30805 and OCU_RS33160 and OCU_RS46390 and OCU_RS38435 and OCU_RS46205 and OCU_RS45370 and OCU_RS31985 and OCU_RS33185 and OCU_RS31965 and OCU_RS34495 and OCU_RS29445 and OCU_RS47150 and OCU_RS34480 and OCU_RS34485 and OCU_RS34575 and OCU_RS48590) or OCU_RS29210

20. Branched-chain acyl-CoA dehydrogenase, EC 1.3.99.12
   FADH2 + Tiglyl-CoA -> FAD + H+ + 2-Methylbutyryl-CoA  (cytosol)
   Genes: OCU_RS43775

21. Methylmalonyl-CoA epimerase, EC 5.1.99.1
   L-methylmalonyl-CoA <-> D-methylmalonyl-CoA  (cytosol)
   Genes: mce [OCU_RS32940]

22. 3-Methylbutanoyl-CoA:(acceptor) 2,3-oxidoreductase, EC 1.3.8.4, 1.3.99.10, 1.3.99.3
   FADH2 + Dimethylacryloyl-CoA -> FAD + H+ + Isovaleryl-CoA  (cytosol)
   Genes: OCU_RS33395 and OCU_RS33610 and OCU_RS43820 and mbtN [OCU_RS38080] and OCU_RS29745 and OCU_RS31785

23. L-Alanine:3-oxopropanoate aminotransferase, EC 2.6.1.18
   L-Alanine + 3-Oxo-2-methylpropanoate <-> Pyruvate + L-3-Amino-isobutyrate  (cytosol)
   Genes: OCU_RS45200

24. (R)-Methylmalonyl-CoA CoA-carbonylmutase, EC 5.4.99.2
   L-methylmalonyl-CoA <-> Succinyl-CoA  (cytosol)
   Genes: OCU_RS28500 and scpA [OCU_RS40105]

Subsystem: Valine, leucine and isoleucine degradation